filtered-Reactions.tbl (DriesClose/Validation-PaRMMoSaHN): thiamine salvage IV (yeast)
Organism: an organism or community that the file does not name
4 reactions and 3 genes.

- H2O + Thiamin -> H+ + Toxopyrimidine + 4-Methyl-5--2-hydroxyethyl-thiazole in the cytosol. Thiamin hydrolase (EC 3.5.99.2), encoded by EABAIN_09705.
- ATP + Toxopyrimidine -> H+ + ADP + 4-Amino-5-phosphomethyl-2-methylpyrimidine in the cytosol. ATP:4-amino-5-hydroxymethyl-2-methylpyrimidine 5-phosphotransferase (EC 2.7.1.49), encoded by EABAIN_06795.
- H+ + ATP + 4-Amino-5-phosphomethyl-2-methylpyrimidine <-> ADP + 4-Amino-2-methyl-5-diphosphomethylpyrimidine in the cytosol. ATP:4-amino-2-methyl-5-phosphomethylpyrimidine phosphotransferase (EC 2.7.4.7), encoded by EABAIN_06795.
- ATP + 4-Methyl-5--2-hydroxyethyl-thiazole -> H+ + ADP + 4-Methyl-5--2-phosphoethyl-thiazole in the cytosol. ATP:4-methyl-5-(2-hydroxyethyl)-thiazole 2-phosphotransferase (EC 2.7.1.50), encoded by EABAIN_06800.

Genes: EABAIN_09705, EABAIN_06795, EABAIN_06800